The Consensus Genome-Scale Metabolic Model of Yeast (hongzhonglu/digital_cell_course): Transport [c, e] (part 2 of 2)
Organism: Saccharomyces cerevisiae S288C
198 reactions and 80 genes.

112. Acetylcysteine transport via proton symport
   H+ [extracellular] + N-acetyl-L-cysteine [extracellular] <-> H+ [cytoplasm] + N-acetyl-L-cysteine [cytoplasm]
   MetaNetX MNXR137052
   Note: added after the Biolog update (PR #149); seed:rxn12528;N-acetyl-L-cysteine_S Source

113. etrathionate transport via diffusion
   tetrathionate [extracellular] <-> tetrathionate [cytoplasm]
   MetaNetX MNXR104796
   Note: added after the Biolog update (PR #149); bigg:TETtex;tetrathionate_S Source

114. 5-Dehydro-D-gluconate transport via proton symport
   H+ [extracellular] + 5-dehydro-D-gluconate [extracellular] <-> H+ [cytoplasm] + 5-dehydro-D-gluconate [cytoplasm]
   MetaNetX MNXR95066
   Note: added after the Biolog update (PR #149); rhea:28819;5-dehydro-D-gluconate_C Source

115. ala-L-asp-L transport via proton symport
   H+ [extracellular] + Ala-Asp [extracellular] <-> H+ [cytoplasm] + Ala-Asp [cytoplasm]
   Genes: DAL5 [YJR152W] or PTR2 [YKR093W]
   MetaNetX MNXR137135
   Note: added after the Biolog update (PR #149); seed:rxn12628;Ala-Asp_N Source

116. 2',3'-Cyclic CMP transport in via proton symport
   H+ [extracellular] + 2',3'-cyclic CMP [extracellular] <-> H+ [cytoplasm] + 2',3'-cyclic CMP [cytoplasm]
   MetaNetX MNXR136673
   Note: added after the Biolog update (PR #149); seed:rxn11401;2',3'-cyclic CMP_P Source

117. Methanol diffusion
   methanol [cytoplasm] -> methanol [extracellular]
   MetaNetX MNXR101464
   Note: added after the Biolog update (PR #149); rhea:34871;methyl alpha-D-glucopyranoside_C Source

118. alpha-Methyl-D-glucoside transport via proton symport
   H+ [extracellular] + methyl alpha-D-glucopyranoside [extracellular] <-> H+ [cytoplasm] + methyl alpha-D-glucopyranoside [cytoplasm]
   MetaNetX MNXR144815
   Note: added after the Biolog update (PR #149); seed:rxn12524;methyl alpha-D-glucopyranoside_C Source | MetaNetX ID curated (PR #220)

119. D-tagatose uptake via diffusion
   D-tagatose [extracellular] <-> D-tagatose [cytoplasm]
   Genes: HXT15 [YDL245C] or HXT7 [YDR342C] or HXT6 [YDR343C] or HXT3 [YDR345C] or HXT13 [YEL069C] or HXT10 [YFL011W] or HXT4 [YHR092C] or HXT1 [YHR094C] or HXT5 [YHR096C] or HXT8 [YJL214W] or HXT9 [YJL219W] or HXT16 [YJR158W] or HXT2 [YMR011W] or HXT17 [YNR072W] or HXT11 [YOL156W]
   MetaNetX MNXR104707
   Note: added after the Biolog update (PR #149); D-tagatose_C Source

120. Ala-Gln transport via proton symport
   H+ [extracellular] + Ala-Gln [extracellular] <-> H+ [cytoplasm] + Ala-Gln [cytoplasm]
   Genes: DAL5 [YJR152W] or PTR2 [YKR093W]
   MetaNetX MNXR137087
   Note: added after the Biolog update (PR #149); seed:rxn12568;Ala-Gln_N Source

121. Ala-Thr transport via proton symport (extracellular to cytosol)
   H+ [extracellular] + Ala-Thr [extracellular] <-> H+ [cytoplasm] + Ala-Thr [cytoplasm]
   Genes: DAL5 [YJR152W] or PTR2 [YKR093W]
   Note: added after the Biolog update (PR #149); Ala-Thr_N Source

122. Gly-Asn transport via proton symport (extracellular to cytosol)
   H+ [extracellular] + Gly-Asn [extracellular] <-> H+ [cytoplasm] + Gly-Asn [cytoplasm]
   Genes: DAL5 [YJR152W] or PTR2 [YKR093W]
   Note: added after the Biolog update (PR #149); Gly-Asn_N Source

123. glycerol 1-phosphate transport
   glycerol 1-phosphate [extracellular] <-> glycerol 1-phosphate [cytoplasm]
   Note: added after the Biolog update (PR #149); glycerol 1-phosphate_P Source

124. D-O-Phosphoserine transport in/out via proton symport
   H+ [extracellular] + O-phosphonatooxy-D-serine(2-) [extracellular] <-> H+ [cytoplasm] + O-phosphonatooxy-D-serine(2-) [cytoplasm]
   MetaNetX MNXR103244
   Note: added after the Biolog update (PR #149); seed:rxn05639;O-phosphonatooxy-D-serine(2-)_P Source

125. L-alanyl-L-glutamate transport in via proton symport
   H+ [extracellular] + Ala-Glu [extracellular] <-> H+ [cytoplasm] + Ala-Glu [cytoplasm]
   Genes: DAL5 [YJR152W] or PTR2 [YKR093W]
   MetaNetX MNXR101006
   Note: added after the Biolog update (PR #149); rhea:35131;Ala-Glu_N Source

126. L-Cysteate transport via proton symport
   H+ [extracellular] + L-cysteate [extracellular] <-> H+ [cytoplasm] + L-cysteate [cytoplasm]
   MetaNetX MNXR124424
   Note: added after the Biolog update (PR #149); seed:rxn12602;L-cysteate_S Source

127. 2-Hydroxyethanesulfonate transport via proton symport
   H+ [extracellular] + 2-hydroxyethane-1-sulfonate [extracellular] <-> H+ [cytoplasm] + 2-hydroxyethane-1-sulfonate [cytoplasm]
   MetaNetX MNXR137058
   Note: added after the Biolog update (PR #149); seed:rxn12535;2-hydroxyethane-1-sulfonate_S Source

128. 3-Oxalomalate transport via proton symport
   H+ [extracellular] + 3-oxalomalate(3-) [extracellular] <-> H+ [cytoplasm] + 3-oxalomalate(3-) [cytoplasm]
   MetaNetX MNXR137067
   Note: added after the Biolog update (PR #149); seed:rxn12545;3-oxalomalate(3-)_C Source

129. Gly-Gln transport via proton symport
   H+ [extracellular] + Gly-Gln [extracellular] <-> H+ [cytoplasm] + Gly-Gln [cytoplasm]
   Genes: DAL5 [YJR152W] or PTR2 [YKR093W]
   MetaNetX MNXR137074
   Note: added after the Biolog update (PR #149); seed:rxn12555;Gly-Gln_N Source

130. N-Acetylmethionine transport via proton symport
   H+ [extracellular] + N(alpha)-acetyl-L-methionine [extracellular] <-> H+ [cytoplasm] + N(alpha)-acetyl-L-methionine [cytoplasm]
   MetaNetX MNXR137089
   Note: added after the Biolog update (PR #149); seed:rxn12570;N(alpha)-acetyl-L-methionine_S Source

131. Phosphotyrosine transport via proton symport
   H+ [extracellular] + O(4)-phospho-L-tyrosine [extracellular] <-> H+ [cytoplasm] + O(4)-phospho-L-tyrosine [cytoplasm]
   MetaNetX MNXR137095
   Note: added after the Biolog update (PR #149); seed:rxn12580;O(4)-phospho-L-tyrosine_P Source

132. Ala-His transport via proton symport
   H+ [extracellular] + Ala-His [extracellular] <-> H+ [cytoplasm] + Ala-His [cytoplasm]
   Genes: DAL5 [YJR152W] or PTR2 [YKR093W]
   MetaNetX MNXR137107
   Note: added after the Biolog update (PR #149); seed:rxn12594;Ala-His_N Source

133. thymidine 3-monophosphate transport
   thymidine 3'-monophosphate [extracellular] <-> thymidine 3'-monophosphate [cytoplasm]
   Note: added after the Biolog update (PR #149); thymidine 3'-monophosphate_P Source

134. thymidine 5-monophosphate transport
   thymidine 5'-monophosphate [extracellular] <-> thymidine 5'-monophosphate [cytoplasm]
   Note: added after the Biolog update (PR #149); thymidine 5'-monophosphate_P Source

135. Gly-Glu transport via proton symport (extracellular to cytosol)
   H+ [extracellular] + Gly-Glu [extracellular] <-> H+ [cytoplasm] + Gly-Glu [cytoplasm]
   Genes: DAL5 [YJR152W] or PTR2 [YKR093W]
   Note: added after the Biolog update (PR #149); Gly-Glu_N Source

136. 23cGMP transport via diffusion (extracellular to periplasm)
   2',3'-cyclic GMP [extracellular] <-> 2',3'-cyclic GMP [cytoplasm]
   MetaNetX MNXR94721
   Note: added after the Biolog update (PR #149); seed:rxn07927;2',3'-cyclic GMP_P Source

137. D-Glycerate 2-phosphate transport in/out via proton symport
   H+ [extracellular] + 2-phospho-D-glyceric acid [extracellular] <-> 2-phospho-D-glyceric acid [cytoplasm] + H+ [cytoplasm]
   MetaNetX MNXR94824
   Note: added after the Biolog update (PR #149); seed:rxn05474;2-phospho-D-glyceric acid_P Source

138. 3-Phospho-D-glycerate transport in/out via proton symport
   H+ [extracellular] + 3-phosphonato-D-glycerate(3-) [extracellular] <-> 3-phosphonato-D-glycerate(3-) [cytoplasm] + H+ [cytoplasm]
   MetaNetX MNXR94973
   Note: added after the Biolog update (PR #149); seed:rxn05479;3-phosphonato-D-glycerate(3-)_P Source

139. D-glucose 1-phosphate transport via diffusion
   D-glucose 1-phosphate [extracellular] <-> D-glucose 1-phosphate [cytoplasm]
   MetaNetX MNXR99849
   Note: added after the Biolog update (PR #149); seed:rxn08545;D-glucose 1-phosphate_P Source

140. carbamoyl phosphate nuclear transport via diffusion
   carbamoyl phosphate [extracellular] <-> carbamoyl phosphate [cytoplasm]
   MetaNetX MNXR96488
   Note: added after the Biolog update (PR #149); seed:rxn09823;carbamoyl phosphate_P Source

141. Met-Ala transport via proton symport (extracellular to cytosol)
   H+ [extracellular] + Met-Ala [extracellular] <-> H+ [cytoplasm] + Met-Ala [cytoplasm]
   Genes: DAL5 [YJR152W] or PTR2 [YKR093W]
   Note: added after the Biolog update (PR #149); Met-Ala_N Source

142. O-Phospho-L-serine transport in via proton symport
   H+ [extracellular] + 3-phospho-serine [extracellular] <-> 3-phospho-serine [cytoplasm] + H+ [cytoplasm]
   MetaNetX MNXR103245
   Note: added after the Biolog update (PR #149); seed:rxn05640;3-phospho-serine_P Source

143. GMP transport via proton symport
   H+ [extracellular] + GMP [extracellular] <-> GMP [cytoplasm] + H+ [cytoplasm]
   MetaNetX MNXR100385
   Note: added after the Biolog update (PR #149); seed:rxn05471;GMP_P Source

144. myo-inositol phosphate transport via diffusion (extracellular to periplasm)
   myo-inositol hexakisphosphate [extracellular] <-> myo-inositol hexakisphosphate [cytoplasm]
   MetaNetX MNXR101585
   Note: added after the Biolog update (PR #149); seed:rxn08925;myo-inositol hexakisphosphate_P Source

145. D-glucose 6-phosphate transport
   D-glucose 6-phosphate [extracellular] <-> D-glucose 6-phosphate [cytoplasm]
   MetaNetX MNXR99915
   Note: added after the Biolog update (PR #149); bigg:G6Ptex;D-glucose 6-phosphate_P Source | MetaNetX ID curated (PR #220)

146. UMP transport
   UMP [extracellular] <-> UMP [cytoplasm]
   MetaNetX MNXR105127
   Note: added after the Biolog update (PR #149); rhea:27926;UMP_P Source

147. Phosphoenolpyruvate transport in via proton symport
   H+ [extracellular] + phosphoenolpyruvate [extracellular] <-> H+ [cytoplasm] + phosphoenolpyruvate [cytoplasm]
   MetaNetX MNXR102493
   Note: added after the Biolog update (PR #149); seed:rxn05630;phosphoenolpyruvate_P Source

148. Mannose 6-phosphate transport via diffusion (extracellular to periplasm)
   D-mannose 6-phosphate [extracellular] <-> D-mannose 6-phosphate [cytoplasm]
   MetaNetX MNXR101385
   Note: added after the Biolog update (PR #149); seed:rxn08880;D-mannose 6-phosphate_P Source

149. 6-Phospho-D-gluconate transport in/out via proton symport
   H+ [extracellular] + 6-phospho-D-gluconate [extracellular] <-> 6-phospho-D-gluconate [cytoplasm] + H+ [cytoplasm]
   MetaNetX MNXR95102
   Note: added after the Biolog update (PR #149); seed:rxn05482;6-phospho-D-gluconate_P Source

150. MAN1P transport in/out via proton symport
   H+ [extracellular] + D-mannose 1-phosphate [extracellular] <-> D-mannose 1-phosphate [cytoplasm] + H+ [cytoplasm]
   MetaNetX MNXR101377
   Note: added after the Biolog update (PR #149); seed:rxn05609;D-mannose 1-phosphate_P Source

151. Pyrophosphate transport in via proton symport
   2 H+ [extracellular] + diphosphate [extracellular] <-> diphosphate [cytoplasm] + 2 H+ [cytoplasm]
   MetaNetX MNXR136667
   Note: added after the Biolog update (PR #149); seed:rxn11395;diphosphate_P Source

152. Choline phosphate intracellular transport
   choline phosphate [extracellular] <-> choline phosphate [cytoplasm]
   MetaNetX MNXR96703
   Note: added after the Biolog update (PR #149); choline phosphate_P Source

153. thiosulfate transport
   thiosulfate [extracellular] <-> thiosulfate [cytoplasm]
   MetaNetX MNXR104966
   Note: added after the Biolog update (PR #149); rhea:32807;thiosulfate_S Source

154. AMP transport in/out via proton symport
   H+ [extracellular] + AMP [extracellular] <-> AMP [cytoplasm] + H+ [cytoplasm]
   MetaNetX MNXR95831
   Note: added after the Biolog update (PR #149); seed:rxn05497;AMP_P Source

155. 23cAMP transport via diffusion (extracellular to periplasm)
   2',3'-cyclic AMP [extracellular] <-> 2',3'-cyclic AMP [cytoplasm]
   MetaNetX MNXR94718
   Note: added after the Biolog update (PR #149); seed:rxn07925;2',3'-cyclic AMP_P Source

156. Adenosine- 2'-Monophosphate transport in via proton symport
   H+ [extracellular] + adenosine 2'-phosphate [extracellular] <-> adenosine 2'-phosphate [cytoplasm] + H+ [cytoplasm]
   MetaNetX MNXR135007
   Note: added after the Biolog update (PR #149); seed:rxn05721;CMP_P Source

157. CMP transport in/out via proton symport
   H+ [extracellular] + CMP [extracellular] <-> CMP [cytoplasm] + H+ [cytoplasm]
   MetaNetX MNXR96805
   Note: added after the Biolog update (PR #149); seed:rxn05525;CMP_P Source

158. D-glucosamine transport via diffusion (extracellular to periplasm)
   D-Glucosamine [extracellular] <-> D-Glucosamine [cytoplasm]
   MetaNetX MNXR100035
   Note: added after the Biolog update (PR #149); seed:rxn08593;D-Glucosamine_C Source

159. Dihydroxyacetone transport via facilitated diffusion
   glycerone [extracellular] <-> glycerone [cytoplasm]
   MetaNetX MNXR97367
   Note: added after the Biolog update (PR #149); seed:rxn05532;glycerone_C Source

160. Ala-Leu transport via proton symport (extracellular to cytosol)
   H+ [extracellular] + Ala-Leu [extracellular] <-> H+ [cytoplasm] + Ala-Leu [cytoplasm]
   Genes: DAL5 [YJR152W] or PTR2 [YKR093W]
   Note: added after the Biolog update (PR #149); Ala-Leu_N Source

161. L-alanylglycine transport via proton antiport
   H+ [extracellular] + Ala-Gly [extracellular] <-> H+ [cytoplasm] + Ala-Gly [cytoplasm]
   Genes: DAL5 [YJR152W] or PTR2 [YKR093W]
   MetaNetX MNXR137133
   Note: added after the Biolog update (PR #149); seed:rxn12625;Ala-Gly_N Source

162. N-acetyl-L-glutamate transport
   N-acetyl-L-glutamate [extracellular] <-> N-acetyl-L-glutamate [cytoplasm]
   Note: added after the Biolog update (PR #149); N-acetyl-L-glutamate_N Source

163. Lipoamide transport via proton symport
   H+ [extracellular] + lipoamide [extracellular] <-> H+ [cytoplasm] + lipoamide [cytoplasm]
   MetaNetX MNXR137094
   Note: added after the Biolog update (PR #149); seed:rxn12577;lipoamide_S Source

164. L-methionine S-oxide transport via diffusion (extracellular)
   L-Methionine S-oxide [extracellular] <-> L-Methionine S-oxide [cytoplasm]
   MetaNetX MNXR101483
   Note: added after the Biolog update (PR #149); seed:rxn08915;L-Methionine S-oxide_S Source

165. Cysteamine transport via proton antiport
   H+ [extracellular] + cysteamine [extracellular] <-> H+ [cytoplasm] + cysteamine [cytoplasm]
   MetaNetX MNXR137130
   Note: added after the Biolog update (PR #149); seed:rxn12622;cysteamine S-phosphate_P Source

166. Ca(2+) transport
   H+ [extracellular] + Ca(2+) [extracellular] <-> H+ [cytoplasm] + Ca(2+) [cytoplasm]
   Genes: SMF1 [YOL122C]
   MetaNetX MNXR96437
   Note: added for BiomassUpdate (PR #174)

167. chloride transport
   chloride [extracellular] <-> chloride [cytoplasm]
   Genes: BOR1 [YNL275W]
   MetaNetX MNXR96797
   Note: added for BiomassUpdate (PR #174)

168. Cu2(+) transport
   H+ [extracellular] + Cu2(+) [extracellular] <-> H+ [cytoplasm] + Cu2(+) [cytoplasm]
   Genes: SMF1 [YOL122C]
   MetaNetX MNXR126350
   Note: added for BiomassUpdate (PR #174)

169. Mn(2+) transport
   H+ [extracellular] + Mn(2+) [extracellular] <-> H+ [cytoplasm] + Mn(2+) [cytoplasm]
   Genes: ALR1 [YOL130W]
   MetaNetX MNXR101669
   Note: added for BiomassUpdate (PR #174)

170. Zn(2+) transport
   H+ [extracellular] + Zn(2+) [extracellular] <-> H+ [cytoplasm] + Zn(2+) [cytoplasm]
   Genes: ZRT1 [YGL255W] or ZRT2 [YLR130C]
   MetaNetX MNXR105278
   Note: added for BiomassUpdate (PR #174)

171. Mg(2+) transport
   H+ [extracellular] + Mg(2+) [extracellular] <-> H+ [cytoplasm] + Mg(2+) [cytoplasm]
   Genes: HIP1 [YGR191W] or ALR1 [YOL130W]
   MetaNetX MNXR101553
   Note: added for BiomassUpdate (PR #174)

172. ethyl hexanoate transport
   ethyl hexanoate [cytoplasm] <-> ethyl hexanoate [extracellular]
   Note: added for FA ester pathways (PR #190)

173. ethyl octanoate transport
   ethyl octanoate [cytoplasm] <-> ethyl octanoate [extracellular]
   Note: added for FA ester pathways (PR #190)

174. ethyl butanoate transport
   ethyl butanoate [cytoplasm] <-> ethyl butanoate [extracellular]
   Note: added for FA ester pathways (PR #190)

175. hexyl acetate transport
   hexyl acetate [cytoplasm] -> hexyl acetate [extracellular]
   Note: added for FA ester pathways (PR #190)

176. ethyl decanoate transport
   ethyl decanoate [cytoplasm] -> ethyl decanoate [extracellular]
   Note: added for FA ester pathways (PR #190)

177. propanal transport, cytosol
   propanal [cytoplasm] <-> propanal [extracellular]
   Note: added for FA ester pathways (PR #190)

178. 1-propyl alcohol transport, cytosol
   propanol [cytoplasm] <-> propanol [extracellular]
   Note: added for FA ester pathways (PR #190)

179. methional transport, cytosol
   methional [cytoplasm] <-> methional [extracellular]
   Note: added for FA ester pathways (PR #190)

180. methionol transport, cytosol
   methionol [cytoplasm] <-> methionol [extracellular]
   Note: added for FA ester pathways (PR #190)

181. (4-hydroxyphenyl)acetaldehyde transport, cytosol
   (4-hydroxyphenyl)acetaldehyde [cytoplasm] <-> (4-hydroxyphenyl)acetaldehyde [extracellular]
   Note: added for FA ester pathways (PR #190)

182. tyrosol transport, cytosol
   tyrosol [cytoplasm] <-> tyrosol [extracellular]
   Note: added for FA ester pathways (PR #190)

183. tyrosyl acetate transport
   tyrosyl acetate [cytoplasm] -> tyrosyl acetate [extracellular]
   Note: added for FA ester pathways (PR #190)

184. methionyl acetate transport
   methionyl acetate [cytoplasm] -> methionyl acetate [extracellular]
   Note: added for FA ester pathways (PR #190)

185. propyl acetate transport
   propyl acetate [cytoplasm] -> propyl acetate [extracellular]
   Note: added for FA ester pathways (PR #190)

186. ethyl-(2S)-lactate transport
   ethyl (2S)-lactate [cytoplasm] <-> ethyl (2S)-lactate [extracellular]
   Note: Volatile esters and polyphosphate curation (PR #337)

187. ethyl-(2R)-lactate transport
   ethyl (2R)-lactate [cytoplasm] <-> ethyl (2R)-lactate [extracellular]
   Note: Volatile esters and polyphosphate curation (PR #337)

188. diethyl-succinate transport
   diethyl succinate [cytoplasm] <-> diethyl succinate [extracellular]
   Note: Volatile esters and polyphosphate curation (PR #337)

189. monoethyl-succinate transport
   monoethyl succinate [cytoplasm] <-> monoethyl succinate [extracellular]
   Note: Volatile esters and polyphosphate curation (PR #337)

190. ethyl-benzoate transport
   ethyl benzoate [cytoplasm] <-> ethyl benzoate [extracellular]
   Note: Volatile esters and polyphosphate curation (PR #337)

191. ethyl-pyruvate transport
   ethyl pyruvate [cytoplasm] <-> ethyl pyruvate [extracellular]
   Note: Volatile esters and polyphosphate curation (PR #337)

192. benzyl-acetate transport
   benzyl acetate [cytoplasm] <-> benzyl acetate [extracellular]
   Note: Volatile esters and polyphosphate curation (PR #337)

193. ethyl-isobutyrate transport
   ethyl isobutyrate [cytoplasm] <-> ethyl isobutyrate [extracellular]
   Note: Volatile esters and polyphosphate curation (PR #337)

194. ethyl-2-methylbutyrate transport
   ethyl 2-methylbutyrate [cytoplasm] <-> ethyl 2-methylbutyrate [extracellular]
   Note: Volatile esters and polyphosphate curation (PR #337)

195. putrescine excretion
   putrescine [cytoplasm] -> putrescine [extracellular]
   Genes: TPO5 [YKL174C]
   Evidence: PMID 15668236
   MetaNetX MNXR103339 Closed in the default model.

196. putrescine transport
   H+ [cytoplasm] + putrescine [extracellular] <-> H+ [extracellular] + putrescine [cytoplasm]
   Genes: TPO1 [YLL028W] or TPO4 [YOR273C]
   Evidence: PMID 9920864
   MetaNetX MNXR103341

197. spermidine excretion
   spermidine [cytoplasm] -> spermidine [extracellular]
   Genes: TPO5 [YKL174C]
   Evidence: PMID 15668236
   MetaNetX MNXR104495 Closed in the default model.

198. spermidine transport
   H+ [cytoplasm] + spermidine [extracellular] <-> H+ [extracellular] + spermidine [cytoplasm]
   Genes: AGP2 [YBR132C] or DUR3 [YHL016C] or GAP1 [YKR039W] or TPO1 [YLL028W] or TPO4 [YOR273C] or SAM3 [YPL274W]
   Evidence: PMID 17218313, 9920864
   MetaNetX MNXR104497